A KEGG organism pathway
Organism: Xylella fastidiosa Hib4 (Prokaryotes > Bacteria > other Gammaproteobacteria > Xylella)
Projected from a reference pathway through KEGG orthologs, so not all of it need apply to this organism.

Reaction sequence 1 (genes listed for only part of it):
(1) D-Glyceraldehyde 3-phosphate + Pyruvate <=> 1-Deoxy-D-xylulose 5-phosphate. Pyruvate + D-Glyceraldehyde 3-phosphate <=> 1-Deoxy-D-xylulose 5-phosphate + CO2 (R05636, EC 2.2.1.7). Catalysed by 1-deoxy-D-xylulose-5-phosphate synthase: dxs (XFHB_08690).
(2) 1-Deoxy-D-xylulose 5-phosphate => 2-C-Methyl-D-erythritol 4-phosphate. 2-C-Methyl-D-erythritol 4-phosphate + NADP+ <=> 1-Deoxy-D-xylulose 5-phosphate + NADPH + H+ (R05688, EC 1.1.1.267). Catalysed by 1-deoxy-D-xylulose-5-phosphate reductoisomerase: XFHB_10270.
(3) 2-C-Methyl-D-erythritol 4-phosphate => 4-(Cytidine 5'-diphospho)-2-C-methyl-D-erythritol. 2-C-Methyl-D-erythritol 4-phosphate + CTP <=> 4-(Cytidine 5'-diphospho)-2-C-methyl-D-erythritol + Diphosphate (R05633, EC 2.7.7.60). Catalysed by 2-C-methyl-D-erythritol 4-phosphate cytidylyltransferase: XFHB_09245.
(4) 4-(Cytidine 5'-diphospho)-2-C-methyl-D-erythritol => 2-Phospho-4-(cytidine 5'-diphospho)-2-C-methyl-D-erythritol. 4-(Cytidine 5'-diphospho)-2-C-methyl-D-erythritol + ATP <=> 2-Phospho-4-(cytidine 5'-diphospho)-2-C-methyl-D-erythritol + ADP (R05634, EC 2.7.1.148). Catalysed by 4-diphosphocytidyl-2-C-methyl-D-erythritol kinase: ispE (XFHB_12345).
(5) 2-Phospho-4-(cytidine 5'-diphospho)-2-C-methyl-D-erythritol => 2-C-Methyl-D-erythritol 2,4-cyclodiphosphate. 2-Phospho-4-(cytidine 5'-diphospho)-2-C-methyl-D-erythritol <=> 2-C-Methyl-D-erythritol 2,4-cyclodiphosphate + CMP (R05637, EC 4.6.1.12). Catalysed by 2-C-methyl-D-erythritol 2,4-cyclodiphosphate synthase: ispF (XFHB_09240).
(6) 2-C-Methyl-D-erythritol 2,4-cyclodiphosphate => 1-Hydroxy-2-methyl-2-butenyl 4-diphosphate. 2-C-Methyl-D-erythritol 2,4-cyclodiphosphate + 2 Reduced ferredoxin <=> 1-Hydroxy-2-methyl-2-butenyl 4-diphosphate + H2O + 2 Oxidized ferredoxin (R08689, EC 1.17.7.1). Catalysed by (E)-4-hydroxy-3-methylbut-2-enyl-diphosphate synthase: ispG (XFHB_12045). Alternatively: 1-Hydroxy-2-methyl-2-butenyl 4-diphosphate + H2O + Oxidized flavodoxin <=> 2-C-Methyl-D-erythritol 2,4-cyclodiphosphate + Reduced flavodoxin (R10859, EC 1.17.7.3). Catalysed by (E)-4-hydroxy-3-methylbut-2-enyl-diphosphate synthase: ispG.
(7) 1-Hydroxy-2-methyl-2-butenyl 4-diphosphate => Isopentenyl diphosphate. 1-Hydroxy-2-methyl-2-butenyl 4-diphosphate + 2 Reduced ferredoxin + 2 H+ <=> Isopentenyl diphosphate + 2 Oxidized ferredoxin + H2O (R05884, EC 1.17.7.4). Catalysed by 4-hydroxy-3-methylbut-2-en-1-yl diphosphate reductase: ispH (XFHB_03065).
(8) Isopentenyl diphosphate <=> Dimethylallyl diphosphate. Reaction R01123. No gene is listed for this step.

Reaction sequence 2 (genes listed for only part of it):
(1) Dimethylallyl diphosphate + Isopentenyl diphosphate => Geranyl diphosphate. Dimethylallyl diphosphate + Isopentenyl diphosphate <=> Diphosphate + Geranyl diphosphate (R01658, EC 2.5.1.1). Catalysed by farnesyl diphosphate synthase: XFHB_02695.
(2) Geranyl diphosphate + Isopentenyl diphosphate => trans,trans-Farnesyl diphosphate. Geranyl diphosphate + Isopentenyl diphosphate <=> Diphosphate + trans,trans-Farnesyl diphosphate (R02003, EC 2.5.1.10). Catalysed by farnesyl diphosphate synthase: XFHB_02695.
(3) trans,trans-Farnesyl diphosphate + Isopentenyl diphosphate => Geranylgeranyl diphosphate. Reaction R02061. No gene is listed for this step.

Further reactions:
- 1-Hydroxy-2-methyl-2-butenyl 4-diphosphate => Dimethylallyl diphosphate. Dimethylallyl diphosphate + 2 Oxidized ferredoxin + H2O <=> 1-Hydroxy-2-methyl-2-butenyl 4-diphosphate + 2 Reduced ferredoxin + 2 H+ (R08210, EC 1.17.7.4). Catalysed by 4-hydroxy-3-methylbut-2-en-1-yl diphosphate reductase: ispH.
- trans,trans-Farnesyl diphosphate => di-trans,poly-cis-Undecaprenyl diphosphate. trans,trans-Farnesyl diphosphate + 8 Isopentenyl diphosphate <=> di-trans,poly-cis-Undecaprenyl diphosphate + 8 Diphosphate (R06447, EC 2.5.1.31). Catalysed by undecaprenyl diphosphate synthase: uppS (XFHB_10260).
- trans,trans-Farnesyl diphosphate => all-trans-Octaprenyl diphosphate. trans,trans-Farnesyl diphosphate + 5 Isopentenyl diphosphate <=> all-trans-Octaprenyl diphosphate + 5 Diphosphate (R09248, EC 2.5.1.90). Catalysed by octaprenyl-diphosphate synthase: XFHB_03880.

Compounds on the reference map, across all species:
Pyruvate; Acetyl-CoA; D-Glyceraldehyde 3-phosphate; Isopentenyl diphosphate; Dimethylallyl diphosphate; Acetoacetyl-CoA; Geranyl diphosphate; Geranylgeranyl diphosphate; (S)-3-Hydroxy-3-methylglutaryl-CoA; (R)-Mevalonate; trans,trans-Farnesyl diphosphate; (R)-5-Phosphomevalonate; (2E,6E)-Farnesol; (R)-5-Diphosphomevalonate; all-trans-Hexaprenyl diphosphate; cis-1,4-Polyisoprene; 2-trans,6-trans-Farnesal; all-trans-Nonaprenyl diphosphate; all-trans-Octaprenyl diphosphate; all-trans-Heptaprenyl diphosphate; Protein C-terminal S-farnesyl-L-cysteine; di-trans,poly-cis-Undecaprenyl diphosphate; Protein C-terminal S-farnesyl-L-cysteine methyl ester; Phytyl diphosphate; ditrans,polycis-Polyprenyl diphosphate; Polyprenol; 2-C-Methyl-D-erythritol 4-phosphate; 4-(Cytidine 5'-diphospho)-2-C-methyl-D-erythritol; 2-Phospho-4-(cytidine 5'-diphospho)-2-C-methyl-D-erythritol; 1-Deoxy-D-xylulose 5-phosphate; 2-C-Methyl-D-erythritol 2,4-cyclodiphosphate; 1-Hydroxy-2-methyl-2-butenyl 4-diphosphate; Isoprene; 2-cis,6-trans-Farnesyl diphosphate; all-trans-Decaprenyl diphosphate; trans,octacis-Decaprenyl diphosphate; Farnesylcysteine; 2-cis,6-cis-Farnesyl diphosphate; tritrans,heptacis-Undecaprenyl diphosphate; trans,polycis-Polyprenyl diphosphate; S-Farnesyl protein; trans,trans-Farnesyl phosphate; Isopentenyl phosphate; (R)-Mevalonate 3-phosphate; (R)-Mevalonate 3,5-bisphosphate; trans-Anhydromevalonate 5-phosphate

The pathway described above: Terpenoid backbone biosynthesis - Xylella fastidiosa Hib4
KEGG pathway xfh00900
Class: Metabolism > Metabolism of terpenoids and polyketides

Terpenoids, also known as isoprenoids, are a large class of natural products consisting of isoprene (C5) units. There are two biosynthetic pathways, the mevalonate pathway and the non-mevalonate pathway or the MEP/DOXP pathway, for the terpenoid building blocks: isopentenyl diphosphate (IPP) and dimethylallyl diphosphate (DMAPP). The action of prenyltransferases then generates higher-order building blocks: geranyl diphosphate (GPP), farsenyl diphosphate (FPP), and geranylgeranyl diphosphate (GGPP), which are the precursors of monoterpenoids (C10), sesquiterpenoids (C15), and diterpenoids (C20), respectively. Condensation of these building blocks gives rise to the precursors of sterols (C30) and carotenoids (C40). The MEP/DOXP pathway is absent in higher animals and fungi, but in green plants the MEP/DOXP and mevalonate pathways co-exist in separate cellular compartments. The MEP/DOXP pathway, operating in the plastids, is responsible for the formation of essential oil monoterpenes and linalyl acetate, some sesquiterpenes, diterpenes, and carotenoids and phytol. The mevalonate pathway, operating in the cytosol, gives rise to triterpenes, sterols, and most sesquiterpenes.

Related pathways:
- Glycolysis / Gluconeogenesis; Ubiquinone and other terpenoid-quinone biosynthesis; Cysteine and methionine metabolism
